NAD metabolism in Cutibacterium acnes HL013PA1
Subsystem of AGORA2 Cutibacterium acnes HL013PA1, a genome-scale metabolic model of Cutibacterium acnes HL013PA1, version 2.01. It holds 17 reactions and 24 genes.

1. NAD Kinase, EC 2.7.1.23
   ATP + NAD+ → ADP + H+ + NADP+  (cytosol)
   Genes: HMPREF9567_RS07385 or WP_002524878.1

2. NAD kinase (dTTP), EC 2.7.1.23
   dTTP + NAD+ → dTDP + H+ + NADP+  (cytosol)
   Genes: HMPREF9567_RS07385 or WP_002524878.1

3. NADP phosphatase, EC 3.1.3.-, 3.1.3.1, 3.1.3.2
   H2O + NADP+ → NAD+ + phosphate  (cytosol)
   Genes: WP_032500099.1

4. nicotinamide-nucleotide adenylyltransferase, EC 2.7.7.1, 2.7.7.18
   ATP + H+ + NMN → NAD+ + Diphosphate  (cytosol)
   Genes: (HMPREF9567_RS01450 or WP_002524863.1) or HMPREF9567_RS04725

5. NMN phosphatase, EC 3.1.3.2
   ADP + H+ + NMN → ATP + N-Ribosylnicotinamide  (cytosol)
   Genes: HMPREF9567_RS01980

6. Purine-Nucleoside Phosphorylase, EC 2.4.2.-, 2.4.2.1
   phosphate + N-Ribosylnicotinamide ⇌ H+ + Nicotinamide + alpha-D-Ribose 1-phosphate  (cytosol)
   Genes: HMPREF9567_RS00855 or WP_002519602.1

7. nicotinamidase, EC 3.5.1.19
   H2O + Nicotinamide → Nicotinate + Ammonium  (cytosol)
   Genes: HMPREF9567_RS05430 or WP_002515543.1

8. NAPRTase, EC 2.4.2.11
   H+ + Nicotinate + 5-Phospho-alpha-D-ribose 1-diphosphate → Nicotinate D-ribonucleotide + Diphosphate  (cytosol)
   Genes: HMPREF9567_RS01525 or WP_002517652.1

9. Nicotinate-Nucleotide Adenylyltransferase, EC 2.7.7.1, 2.7.7.18
   ATP + H+ + Nicotinate D-ribonucleotide → Deamino-NAD+ + Diphosphate  (cytosol)
   Genes: 765069.3.1385_4.peg

10. NAD synthase (nh3), EC 6.3.1.5, 6.3.5.1
   ATP + Deamino-NAD+ + Ammonium → AMP + H+ + NAD+ + Diphosphate  (cytosol)
   Genes: 765069.3.694.peg

11. NAD Synthase (Glutamine-Hydrolysing), EC 6.3.5.1
   ATP + Deamino-NAD+ + L-glutamine + H2O → AMP + L-glutamate + H+ + NAD+ + Diphosphate  (cytosol)
   Genes: HMPREF9567_RS07890

12. Nicotinate-nucleotide dimethylbenzimidazole phosphoribosyltransferase, EC 2.4.2.21
   5,6-Dimethylbenzimidazole + Nicotinate D-ribonucleotide → N1-(5-Phospho-alpha-D-ribosyl)-5,6-dimethylbenzimidazole + H+ + Nicotinate  (cytosol)
   Genes: HMPREF9567_RS10295 or WP_002524712.1 or HMPREF9567_RS05235

13. nucleotide phosphatase, EC 2.4.2.1
   H+ + Nicotinate + alpha-D-Ribose 1-phosphate ⇌ Nicotinate D-ribonucleoside + phosphate  (cytosol)
   Genes: HMPREF9567_RS00855 or WP_002519602.1

14. Nicotinate D-Ribonucleotide Phosphohydrolase, EC 3.1.3.-, 3.1.3.5
   H2O + Nicotinate D-ribonucleotide → Nicotinate D-ribonucleoside + phosphate  (cytosol)
   Genes: HMPREF9567_RS02960 or HMPREF9567_RS02955

15. Nicotinamide-D-Ribonucleotide Amidohydrolase, EC 3.5.1.42
   H2O + NMN ⇌ Ammonium + Nicotinate D-ribonucleotide  (cytosol)
   Genes: WP_002517003.1

16. NAD(P) transhydrogenase (B-specific), EC 1.6.1.1
   NAD+ + NADPH ⇌ NADH + NADP+  (cytosol)
   Genes: HMPREF9567_RS03770 or HMPREF9567_RS03775

17. NAD(P) transhydrogenase, EC 1.6.1.1
   2 H+ [extracellular space] + NADH [cytosol] + NADP+ [cytosol] → 2 H+ [cytosol] + NAD+ [cytosol] + NADPH [cytosol]
   Genes: HMPREF9567_RS03770 and HMPREF9567_RS03775

Genes: HMPREF9567_RS07385, WP_002524878.1, WP_032500099.1, 765069.3.694.peg, HMPREF9567_RS07890, HMPREF9567_RS01525, WP_002517652.1, HMPREF9567_RS01450, WP_002524863.1, HMPREF9567_RS04725, HMPREF9567_RS01980, HMPREF9567_RS05430, WP_002515543.1, 765069.3.1385_4.peg, HMPREF9567_RS10295, WP_002524712.1, HMPREF9567_RS05235, HMPREF9567_RS00855, WP_002519602.1, HMPREF9567_RS02960, HMPREF9567_RS02955, HMPREF9567_RS03770, HMPREF9567_RS03775, WP_002517003.1